One subsystem of newOryzae (nachonase/corOryzae), a genome-scale metabolic model of an organism or community that the file does not name: 19 reactions and 44 genes.

1. D-mannose 6-phosphate 1,6-phosphomutase, EC 5.4.2.8
   d-mannose 1-phosphate ⇌ d-mannose 6-phosphate  (cytosol)
   Genes: OAory_01066070
   Note: Included by getModelFromHomology

2. D-mannose-6-phosphate aldose-ketose-isomerase, EC 5.3.1.8
   beta-d-fructofuranose 6-phosphate ⇌ d-mannose 6-phosphate  (cytosol)
   Genes: OAory_01028540 or OAory_01077490 or OAory_01091160
   Note: Included by getModelFromHomology

3. GDP:D-mannose-1-phosphate guanylyltransferase, EC 2.7.7.22
   d-mannose 1-phosphate + gdp ⇌ gdp-mannose + phosphate  (cytosol)
   Genes: OAory_01064910
   Note: additional rxns from iNR1329 model

4. UDP-glucose glycoprotein glucosyltransferase, EC 2.4.1.-
   gdp-mannose → gdp + mannans  (cytosol)
   Genes: OAory_01091680
   Note: Included by getModelFromHomology

5. beta-D-mannan hydrolases, EC 3.2.1.113, 3.2.1.78
   h2o + mannans → d-mannose  (cytosol)
   Genes: OAory_01062510 or OAory_01065870
   Note: Included by getModelFromHomology

6. ATP:D-mannose 6-phosphotransferase, EC 2.7.1.1, 2.7.1.7
   atp + d-mannose → adp + d-mannose 6-phosphate  (cytosol)
   Genes: OAory_01013110 or OAory_01013790 or OAory_01053950 or OAory_01071180 or OAory_01075150 or OAory_01108740
   Note: Included by getModelFromHomology

7. D-mannitol-1-phosphate phosphohydrolase, EC 3.1.3.22
   d-mannitol 1-phosphate + h2o → phosphate + d-mannitol  (cytosol)
   Note: additional rxns from iNR1329 model

8. D-mannitol:NADP+ 2-oxidoreductase, EC 1.1.1.138
   d-fructose + nadph ⇌ nadp(+) + d-mannitol  (cytosol)
   Genes: OAory_01028300 or OAory_01053340 or OAory_01055840 or OAory_01075090 or OAory_01075690 or OAory_01017830 or OAory_01017860 or OAory_01045670 or OAory_01046790 or OAory_01052770 or OAory_01075370 or OAory_01097490
   Note: additional rxns from iNR1329 model

9. D-mannitol:NAD+ 2-oxidoreductase, EC 1.1.1.67
   d-fructose + nadh ⇌ nad(+) + d-mannitol  (cytosol)
   Genes: OAory_01089280
   Note: additional rxns from iNR1329 model

10. L-iditol:NAD+ 2-oxidoreductase, EC 1.1.1.14
   l-iditol + nad(+) → l-sorbose + nadh  (cytosol)
   Genes: OAory_01004770 or OAory_01090440
   Note: Included by getModelFromHomology

11. D-sorbitol dehydrogenase (acceptor), EC 1.1.99.21
   l-sorbose + nadh → d-sorbitol + nad(+)  (cytosol)
   Genes: OAory_01004770 or OAory_01090440 or OAory_01109460
   Note: Included by getModelFromHomology

12. D-mannitol-1-phosphate:NAD+ 5-oxidoreductase, EC 1.1.1.17
   d-mannitol 1-phosphate + nad(+) ⇌ beta-d-fructofuranose 6-phosphate + nadh  (cytosol)
   Genes: OAory_01092120
   Note: Included by getModelFromHomology

13. ATP:D-fructose-6-phosphate 2-phosphotransferase, EC 2.7.1.105
   atp + beta-d-fructofuranose 6-phosphate → adp + d-fructose 2,6-bisphosphate  (cytosol)
   Genes: OAory_01014520 or OAory_01080990
   Note: Included by getModelFromHomology

14. beta-D-fructose-2,6-bisphosphate 2-phosphohydrolase, EC 3.1.3.46
   d-fructose 2,6-bisphosphate + h2o → beta-d-fructofuranose 6-phosphate + phosphate  (cytosol)
   Genes: OAory_01010170
   Note: Included by getModelFromHomology

15. D-glucitol:NAD+ 2-oxidoreductase, EC 1.1.1.14, 1.1.1.15
   d-sorbitol + nad(+) → d-fructose + nadh  (cytosol)
   Genes: OAory_01004770 or OAory_01017840 or OAory_01025460 or OAory_01048930 or OAory_01090440 or OAory_01096220 or OAory_01096440 or OAory_01096530 or OAory_01102070
   Note: Included by getModelFromHomology

16. ATP:D-fructose 6-phosphotransferase, EC 2.7.1.1, 2.7.1.4
   atp + d-fructose → adp + beta-d-fructofuranose 6-phosphate  (cytosol)
   Genes: OAory_01013110 or OAory_01013790 or OAory_01053950 or OAory_01071180 or OAory_01075150 or OAory_01108740
   Note: Included by getModelFromHomology

17. ATP:D-fructose 1-phosphotransferase, EC 2.7.1.3
   atp + d-fructose → adp + d-fructose 1-phosphate  (cytosol)
   Genes: OAory_01006480
   Note: Included by getModelFromHomology

18. L-rhamnofuranose:NAD+ 1-oxidoreductase, EC 1.1.1.173
   nad(+) + l-rhamnofuranose → nadh + l-rhamnono-1,4-lactone  (cytosol)
   Genes: OAory_01012710
   Note: Included by getModelFromHomology

19. L-rhamno-1,4-lactone lactonohydrolase, EC 3.1.1.65
   h2o + l-rhamnono-1,4-lactone → l-rhamnonate  (cytosol)
   Genes: OAory_01012700
   Note: Included by getModelFromHomology

Genes: OAory_01004770, OAory_01090440, OAory_01109460, OAory_01028540, OAory_01077490, OAory_01091160, OAory_01013110, OAory_01013790, OAory_01053950, OAory_01071180, OAory_01075150, OAory_01108740, OAory_01092120, OAory_01014520, OAory_01080990, OAory_01010170, OAory_01066070, OAory_01091680, OAory_01017840, OAory_01025460, OAory_01048930, OAory_01096220, OAory_01096440, OAory_01096530, OAory_01102070, OAory_01062510, OAory_01065870, OAory_01006480, OAory_01012700, OAory_01012710, OAory_01028300, OAory_01053340, OAory_01055840, OAory_01075090, OAory_01075690, OAory_01017830, OAory_01017860, OAory_01045670, OAory_01046790, OAory_01052770, OAory_01075370, OAory_01097490, OAory_01089280, OAory_01064910

Subsystem: Fructose and mannose metabolism